Shewanella_sp_S7_bc7_testmultiplegenomes (TheMEMOLab/SalmonMicrobialGenomeAtlas_SMGA): Porphyrin and chlorophyll metabolism
Organism: Shewanella sp. S7
25 reactions and 22 genes.
The model file names no subsystems; reactions are grouped by the subsystem or pathway that their identifiers have in BiGG, VMH, KEGG or MetaCyc, so a group may be only a fragment of its pathway.

reaction | equation | compartment | EC | gene rule | PMID
R_rxn00029: 5 aminolevulinate hydro lyase adding 5 aminolevulinate and cyclizing porphobilinogen forming | 2 5-Amino-4-oxopentanoate → 2 H2O + H+ + Porphobilinogen | cytosol | 4.2.1.24 | Shewanella_sp._S7_bc7__testmultiplegenomes.RAST.CDS.3032 or Shewanella_sp._S7_bc7__testmultiplegenomes.RAST.CDS.4505 | -
R_rxn00060: porphobilinogen 4 2 carboxyethyl 3 carboxymethylpyrrol 2 ylmethyltransferase hydrolysing | H2O + 4 Porphobilinogen → 4 Ammonium + Hydroxymethylbilane | cytosol | 2.5.1.61, 4.3.1.8 | Shewanella_sp._S7_bc7__testmultiplegenomes.RAST.CDS.2132 | -
R_rxn02264: Hydroxymethylbilane hydro lyasecyclizing | Hydroxymethylbilane ⇌ H2O + Uroporphyrinogen III | cytosol | 4.2.1.75 | Shewanella_sp._S7_bc7__testmultiplegenomes.RAST.CDS.2133 | -
R_rxn02288: Uroporphyrinogen III carboxy lyase | 4 H+ + Uroporphyrinogen III → 4 CO2 + Coproporphyrinogen III | cytosol | 4.1.1.37 | Shewanella_sp._S7_bc7__testmultiplegenomes.RAST.CDS.2037 | -
R_rxn02303: Coproporphyrinogen oxygen oxidoreductasedecarboxylating | 2 H+ + O2 + Coproporphyrinogen III → 2 H2O + 2 CO2 + Protoporphyrinogen IX | cytosol | 1.3.3.3 | Shewanella_sp._S7_bc7__testmultiplegenomes.RAST.CDS.2632 | -
R_rxn04704: coproporphyrinogen III S adenosyl L methionine oxidoreductasedecarboxylating | 2 S-Adenosyl-L-methionine + Coproporphyrinogen III → 2 CO2 + 2 L-Methionine + Protoporphyrinogen IX + 2 5'-Deoxyadenosine | cytosol | 1.3.98.3, 1.3.99.22 | Shewanella_sp._S7_bc7__testmultiplegenomes.RAST.CDS.2560 | -
R_rxn01084: ATP cobIalamin Co beta adenosyltransferase | ATP + Cob(I)alamin → Inorganic triphosphate + Adenosylcobalamin | cytosol | 2.5.1.17 | Shewanella_sp._S7_bc7__testmultiplegenomes.RAST.CDS.1609 | -
R_rxn03538: R05223 | N1-(alpha-D-ribosyl)-5,6-dimethylbenzimidazole + Adenosine-GDP-cobinamide ⇌ H+ + GMP + Adenosylcobalamin | cytosol | 2.7.8.26 | Shewanella_sp._S7_bc7__testmultiplegenomes.RAST.CDS.1612 | -
R_rxn01629: S 4 Amino 5 oxopentanoate 4 5 aminomutase | 5-Amino-4-oxopentanoate ⇌ L-Glutamate 1-semialdehyde | cytosol | 5.4.3.8 | Shewanella_sp._S7_bc7__testmultiplegenomes.RAST.CDS.3841 | -
R_rxn02056: S Adenosyl L methionine uroporphyrin III C methyltransferase | 2 H+ + Siroheme ⇌ Fe2+ + Sirohydrochlorin | cytosol | 4.99.1.4 | Shewanella_sp._S7_bc7__testmultiplegenomes.RAST.CDS.938 | -
R_rxn00056: FeII oxygen oxidoreductase | 4 H+ + O2 + 4 Fe2+ → 2 H2O + 4 Iron (Fe3+) | cytosol | 1.16.3.1 | Shewanella_sp._S7_bc7__testmultiplegenomes.RAST.CDS.3644 or Shewanella_sp._S7_bc7__testmultiplegenomes.RAST.CDS.3645 | -
R_rxn00224: protoheme ferro lyase protoporphyrin forming | Fe2+ + Protoporphyrin ⇌ 2 H+ + Protoheme | cytosol | 4.99.1.1 | Shewanella_sp._S7_bc7__testmultiplegenomes.RAST.CDS.701 or Shewanella_sp._S7_bc7__testmultiplegenomes.RAST.CDS.1164 | -
R_rxn05120: protoheme IX farnesyltransferase | H2O + Protoheme + Farnesyl diphosphate → H+ + Diphosphate + Heme O | cytosol | 2.5.1.- | Shewanella_sp._S7_bc7__testmultiplegenomes.RAST.CDS.2464 or Shewanella_sp._S7_bc7__testmultiplegenomes.RAST.CDS.2376 | -
R_rxn02774: S Adenosyl L methionine uroporphyrin III C methyltransferase | NAD+ + Dihydrosirohydrochlorin ⇌ 2 H+ + NADH + Sirohydrochlorin | cytosol | 1.3.1.76 | Shewanella_sp._S7_bc7__testmultiplegenomes.RAST.CDS.938 | -
R_rxn02897: Nicotinate nucleotide dimethylbenzimidazole phospho D ribosyltransferase | Nicotinate D-ribonucleotide + 5,6-Dimethylbenzimidazole ⇌ H+ + Nicotinate + N1-(5-Phospho-alpha-D-ribosyl)-5,6-dimethylbenzimidazole | cytosol | 2.4.2.21 | Shewanella_sp._S7_bc7__testmultiplegenomes.RAST.CDS.1613 | -
R_rxn03150: R04594 | H2O + N1-(5-Phospho-alpha-D-ribosyl)-5,6-dimethylbenzimidazole → Phosphate + N1-(alpha-D-ribosyl)-5,6-dimethylbenzimidazole | cytosol | 3.1.3.73 | Shewanella_sp._S7_bc7__testmultiplegenomes.RAST.CDS.1616 | -
R_rxn03384: Uroporphyrinogen I carboxy lyase | 4 H+ + Uroporphyrinogen I(8-) → 4 CO2 + Coproporphyrinogen I | cytosol | 4.1.1.37 | Shewanella_sp._S7_bc7__testmultiplegenomes.RAST.CDS.2037 | -
R_rxn03535: ATP cobIyrinic acid a c diamide Cobeta adenosyltransferase | ATP + H+ + Cob(I)yrinate a,c diamide → Inorganic triphosphate + Adenosyl cobyrinate diamide | cytosol | 2.5.1.17 | Shewanella_sp._S7_bc7__testmultiplegenomes.RAST.CDS.1609 | -
R_rxn03540: R05225 | 4 ATP + 4 H2O + 4 L-Glutamine + Adenosyl cobyrinate diamide → 4 H+ + 4 ADP + 4 Phosphate + 4 L-Glutamate + Adenosyl-cobyric acid | cytosol | 6.3.5.10 | Shewanella_sp._S7_bc7__testmultiplegenomes.RAST.CDS.1610 | -
R_rxn04384: adenosylcobyric acid R 1 aminopropan 2 yl phosphate ligase | ATP + Adenosyl-cobyric acid + D-1-Aminopropan-2-ol O-phosphate → H+ + ADP + Phosphate + Adenosyl cobinamide phosphate | cytosol | 6.3.1.10 | Shewanella_sp._S7_bc7__testmultiplegenomes.RAST.CDS.3856 | -
R_rxn03537: R05222 | GTP + Adenosyl cobinamide phosphate → H+ + Diphosphate + Adenosine-GDP-cobinamide | cytosol | 2.7.7.62 | Shewanella_sp._S7_bc7__testmultiplegenomes.RAST.CDS.1611 | -
R_rxn05054: adenosylcobyric acid R 1 aminopropan 2 ol ligase ADP forming | ATP + Adenosyl-cobyric acid + 1-Aminopropan-2-ol → H+ + ADP + Phosphate + Adenosyl cobinamide | cytosol | 6.3.1.10 | Shewanella_sp._S7_bc7__testmultiplegenomes.RAST.CDS.3856 | -
R_rxn03536: R05221 | ATP + Adenosyl cobinamide → H+ + ADP + Adenosyl cobinamide phosphate | cytosol | 2.7.1.156 | Shewanella_sp._S7_bc7__testmultiplegenomes.RAST.CDS.1611 | -
R_rxn04413: R06558 | GTP + Adenosyl cobinamide → H+ + GDP + Adenosyl cobinamide phosphate | cytosol | 2.7.1.156 | Shewanella_sp._S7_bc7__testmultiplegenomes.RAST.CDS.1611 | -
R_rxn05029: ATP cobinamide Cobeta adenosyltransferase | ATP + H+ + Cobinamide → Inorganic triphosphate + Adenosyl cobinamide | cytosol | 2.5.1.17 | Shewanella_sp._S7_bc7__testmultiplegenomes.RAST.CDS.1609 or Shewanella_sp._S7_bc7__testmultiplegenomes.RAST.CDS.1609 | -